Glycerophospholipid metabolism in an organism or community that the file does not name
Subsystem of lane122s000522_shovill (franciscozorrilla/soil_auxo), a genome-scale metabolic model of an organism or community that the file does not name. It holds 73 reactions and 13 genes.
The model file names no subsystems; reactions are grouped by the subsystem or pathway that their identifiers have in BiGG, VMH, KEGG or MetaCyc, so a group may be only a fragment of its pathway.

reaction | equation | compartment | EC | gene rule | PMID
2-acyl-glycerophospho-ethanolamine acyltransferase (n-C14:0) | 2-Acyl-sn-glycero-3-phosphoethanolamine (n-C14:0) + ATP + Tetradecanoate (n-C14:0) -> AMP + Phosphatidylethanolamine (ditetradecanoyl, n-C14:0) + Diphosphate | cytosol | - | contig00008_35 | -
2-acyl-glycerophospho-ethanolamine acyltransferase (n-C16:0) | 2-Acyl-sn-glycero-3-phosphoethanolamine (n-C16:0) + ATP + Hexadecanoate (n-C16:0) -> AMP + Phosphatidylethanolamine (dihexadecanoyl, n-C16:0) + Diphosphate | cytosol | 2.3.1.40 | contig00008_35 | -
2-acyl-glycerophospho-ethanolamine acyltransferase (n-C18:0) | 2-Acyl-sn-glycero-3-phosphoethanolamine (n-C18:0) + ATP + Octadecanoate (n-C18:0) -> AMP + Phosphatidylethanolamine (dioctadecanoyl, n-C18:0) + Diphosphate | cytosol | 2.3.1.40 | contig00008_35 | -
2-acyl-glycerophospho-ethanolamine acyltransferase (n-C18:1) | 2-Acyl-sn-glycero-3-phosphoethanolamine (n-C18:1) + ATP + Octadecenoate (n-C18:1) -> AMP + Phosphatidylethanolamine (dioctadec-11-enoyl, n-C18:1) + Diphosphate | cytosol | - | contig00008_35 | -
2-acyl-glycerophospho-glycerol acyltransferase (n-C14:0) | 2-Acyl-sn-glycero-3-phosphoglycerol (n-C14:0) + ATP + Tetradecanoate (n-C14:0) -> AMP + Phosphatidylglycerol (ditetradecanoyl, n-C14:0) + Diphosphate | cytosol | - | contig00008_35 | -
2-acyl-glycerophospho-glycerol acyltransferase (n-C16:0) | 2-Acyl-sn-glycero-3-phosphoglycerol (n-C16:0) + ATP + Hexadecanoate (n-C16:0) -> AMP + Phosphatidylglycerol (dihexadecanoyl, n-C16:0) + Diphosphate | cytosol | - | contig00008_35 | -
Cardiolipin synthase (n-C16:0) | 2 Phosphatidylglycerol (dihexadecanoyl, n-C16:0) <-> Cardiolipin (tetrahexadecanoyl, n-C16:0) + Glycerol | cytosol | - | contig00007_113 | -
CLS | CDP-1,2-dihexadecanoylglycerol + Phosphatidylglycerol (dihexadecanoyl, n-C16:0) <-> Cardiolipin (tetrahexadecanoyl, n-C16:0) + CMP + H+ | cytosol | - | - | -
2-acyl-glycerophospho-glycerol acyltransferase (n-C18:0) | 2-Acyl-sn-glycero-3-phosphoglycerol (n-C18:0) + ATP + Octadecanoate (n-C18:0) -> AMP + Phosphatidylglycerol (dioctadecanoyl, n-C18:0) + Diphosphate | cytosol | - | contig00008_35 | -
2-acyl-glycerophospho-glycerol acyltransferase (n-C18:1) | 2-Acyl-sn-glycero-3-phosphoglycerol (n-C18:1) + ATP + Octadecenoate (n-C18:1) -> AMP + Phosphatidylglycerol (dioctadec-11-enoyl, n-C18:1) + Diphosphate | cytosol | - | contig00008_35 | -
Acyl-(acyl carrier protein):phosphate acyltransferase (C12:0) | Dodecanoyl-ACP (n-C12:0ACP) + H+ + Phosphate -> Acyl carrier protein + Dodecanoly-phosphate (n-C12:0) | cytosol | - | contig00001_760 or contig00001_763 | -
Acyl-phosphate:glycerol-3-phosphate acyltransferase (C12:0) | Dodecanoly-phosphate (n-C12:0) + Glycerol 3-phosphate -> 1-dodecanoyl-sn-glycerol 3-phosphate + H+ + Phosphate | cytosol | - | contig00002_785 | -
1-tetradecanoyl-sn-glycerol 3-phosphate O-acyltransferase (n-C12:0) | 1-dodecanoyl-sn-glycerol 3-phosphate + Dodecanoyl-ACP (n-C12:0ACP) -> Acyl carrier protein + 1,2-didodecanoyl-sn-glycerol 3-phosphate | cytosol | 2.3.1.51 | contig00011_64 | -
CDP-diacylglycerol synthetase (n-C12:0) | CTP + H+ + 1,2-didodecanoyl-sn-glycerol 3-phosphate -> CDP-1,2-didodecanoylglycerol + Diphosphate | cytosol | 2.7.7.41 | contig00001_24 | -
Phosphatidylglycerol synthase (n-C12:0) | CDP-1,2-didodecanoylglycerol + Glycerol 3-phosphate -> CMP + H+ + Phosphatidylglycerophosphate (didodecanoyl, n-C12:0) | cytosol | 2.7.8.5 | - | -
Phosphatidate phosphatase (n-C12:0) | H2O + 1,2-didodecanoyl-sn-glycerol 3-phosphate -> 1,2-Diacyl-sn-glycerol (didodecanoyl, n-C12:0) + Phosphate | cytosol | - | - | -
Diacylglycerol kinase (n-C12:0) | 1,2-Diacyl-sn-glycerol (didodecanoyl, n-C12:0) + ATP -> ADP + H+ + 1,2-didodecanoyl-sn-glycerol 3-phosphate | cytosol | - | contig00001_306 or contig00012_153 | -
Acyl-(acyl carrier protein):phosphate acyltransferase (C14:1) | H+ + Phosphate + Cis-tetradec-7-enoyl-[acyl-carrier protein] (n-C14:1) -> Acyl carrier protein + Tetradecanoyl-phosphate (n-C14:1) | cytosol | - | contig00001_760 or contig00001_763 | -
Acyl-phosphate:glycerol-3-phosphate acyltransferase (C14:1) | Glycerol 3-phosphate + Tetradecanoyl-phosphate (n-C14:1) -> 1-tetradec-7-enoyl-sn-glycerol 3-phosphate + H+ + Phosphate | cytosol | - | contig00002_785 | -
1-tetradec-7-enoyl-sn-glycerol 3-phosphate O-acyltransferase (n-C14:1) | 1-tetradec-7-enoyl-sn-glycerol 3-phosphate + Cis-tetradec-7-enoyl-[acyl-carrier protein] (n-C14:1) -> Acyl carrier protein + 1,2-ditetradec-7-enoyl-sn-glycerol 3-phosphate | cytosol | 2.3.1.51 | - | -
Phosphatidate phosphatase (n-C14:1) | H2O + 1,2-ditetradec-7-enoyl-sn-glycerol 3-phosphate -> 1,2-Diacyl-sn-glycerol (ditetradec-7-enoyl, n-C14:1) + Phosphate | cytosol | - | - | -
Diacylglycerol kinase (n-C14:1) | 1,2-Diacyl-sn-glycerol (ditetradec-7-enoyl, n-C14:1) + ATP -> ADP + H+ + 1,2-ditetradec-7-enoyl-sn-glycerol 3-phosphate | cytosol | - | contig00012_153 | -
Acylphosphatase (C14:1) | H2O + Tetradecanoyl-phosphate (n-C14:1) -> 2 H+ + Phosphate + Tetradecenoate (n-C14:1) | cytosol | - | - | -
2-acyl-glycerophospho-ethanolamine acyltransferase (n-C14:1) | 2-Acyl-sn-glycero-3-phosphoethanolamine (n-C14:1) + ATP + Tetradecenoate (n-C14:1) -> AMP + Phosphatidylethanolamine (ditetradec-7-enoyl, n-C14:1) + Diphosphate | cytosol | - | contig00008_35 | -
2-acyl-glycerophospho-glycerol acyltransferase (n-C14:1) | 2-Acyl-sn-glycero-3-phosphoglycerol (n-C14:1) + ATP + Tetradecenoate (n-C14:1) -> AMP + Phosphatidylglycerol (ditetradec-7-enoyl, n-C14:1) + Diphosphate | cytosol | - | contig00008_35 | -
Acyl-(acyl carrier protein):phosphate acyltransferase (C16:1) | H+ + Cis-hexadec-9-enoyl-[acyl-carrier protein] (n-C16:1) + Phosphate -> Acyl carrier protein + Hexadecanoyl-phosphate (n-C16:1) | cytosol | - | contig00001_760 or contig00001_763 | -
Acyl-phosphate:glycerol-3-phosphate acyltransferase (C16:1) | Glycerol 3-phosphate + Hexadecanoyl-phosphate (n-C16:1) -> 1-hexadec-9-enoyl-sn-glycerol 3-phosphate + H+ + Phosphate | cytosol | - | contig00002_785 | -
1-hexadec-7-enoyl-sn-glycerol 3-phosphate O-acyltransferase (n-C16:1) | 1-hexadec-9-enoyl-sn-glycerol 3-phosphate + Cis-hexadec-9-enoyl-[acyl-carrier protein] (n-C16:1) -> Acyl carrier protein + 1,2-dihexadec-9-enoyl-sn-glycerol 3-phosphate | cytosol | 2.3.1.51 | contig00011_64 | -
CDP-diacylglycerol synthetase (n-C16:1) | CTP + H+ + 1,2-dihexadec-9-enoyl-sn-glycerol 3-phosphate -> CDP-1,2-dihexadec-9-enoylglycerol + Diphosphate | cytosol | 2.7.7.41 | contig00001_24 | -
Phosphatidylglycerol synthase (n-C16:1) | CDP-1,2-dihexadec-9-enoylglycerol + Glycerol 3-phosphate -> CMP + H+ + Phosphatidylglycerophosphate (dihexadec-9-enoyl, n-C16:1) | cytosol | 2.7.8.5 | - | -
Phosphatidate phosphatase (n-C16:1) | H2O + 1,2-dihexadec-9-enoyl-sn-glycerol 3-phosphate -> 1,2-Diacyl-sn-glycerol (dihexadec-9-enoyl, n-C16:1) + Phosphate | cytosol | - | - | -
Diacylglycerol kinase (n-C16:1) | 1,2-Diacyl-sn-glycerol (dihexadec-9-enoyl, n-C16:1) + ATP -> ADP + H+ + 1,2-dihexadec-9-enoyl-sn-glycerol 3-phosphate | cytosol | - | contig00001_306 or contig00012_153 | -
Diacylglycerol kinase (n-C14:0) | 1,2-Diacyl-sn-glycerol (ditetradecanoyl, n-C14:0) + ATP -> ADP + H+ + 1,2-ditetradecanoyl-sn-glycerol 3-phosphate | cytosol | - | contig00001_306 or contig00012_153 | -
Diacylglycerol kinase (n-C18:0) | 1,2-Diacyl-sn-glycerol (dioctadecanoyl, n-C18:0) + ATP -> ADP + H+ + 1,2-dioctadecanoyl-sn-glycerol 3-phosphate | cytosol | - | contig00001_306 or contig00012_153 | -
Diacylglycerol kinase (n-C18:1) | 1,2-Diacyl-sn-glycerol (dioctadec-11-enoyl, n-C18:1) + ATP -> ADP + H+ + 1,2-dioctadec-11-enoyl-sn-glycerol 3-phosphate | cytosol | - | contig00001_306 or contig00012_153 | -
Glycerophosphodiester phosphodiesterase (Glycerophosphocholine) | Sn-Glycero-3-phosphocholine + H2O -> Choline + Glycerol 3-phosphate + H+ | cytosol | 3.1.4.2, 3.1.4.46 | contig00002_581 | -
Glycerol-3-phosphate acyltransferase (C12:0) | Dodecanoyl-ACP (n-C12:0ACP) + Glycerol 3-phosphate -> 1-dodecanoyl-sn-glycerol 3-phosphate + Acyl carrier protein | cytosol | 2.3.1.15 | contig00001_760 or contig00001_763 | -
Glycerol-3-phosphate acyltransferase (C16:1) | Glycerol 3-phosphate + Cis-hexadec-9-enoyl-[acyl-carrier protein] (n-C16:1) -> 1-hexadec-9-enoyl-sn-glycerol 3-phosphate + Acyl carrier protein | cytosol | 2.3.1.15 | contig00001_760 or contig00001_763 | -
Glycerol 3 phosphate dehydrogenase  NAD | Dihydroxyacetone phosphate + H+ + NADH <-> Glycerol 3-phosphate + NAD+ | cytosol | 1.1.1.8, 1.1.1.94 | contig00003_256 or contig00004_272 | -
Glycerol 3 phosphate dehydrogenase  menaquinone 7 | Glycerol 3-phosphate + Menaquinone 7 -> Dihydroxyacetone phosphate + Menaquinol 7 | cytosol | - | contig00004_114 | -
Glycerophosphodiester phosphodiesterase (Glycerophosphoethanolamine) | Sn-Glycero-3-phosphoethanolamine + H2O -> Ethanolamine + Glycerol 3-phosphate + H+ | cytosol | 3.1.4.2, 3.1.4.46 | contig00002_581 | -
Lysophospholipase L2 (2-acylglycerophosphotidate, n-C12:0) | 2-dodecanoyl-sn-glycerol 3-phosphate + H2O -> Dodecanoate (n-C12:0) + Glycerol 3-phosphate + 2 H+ | cytosol | 3.1.1.5 | - | -
2-acyl-glycerophospho-ethanolamine acyltransferase (n-C12:0) | 2-Acyl-sn-glycero-3-phosphoethanolamine (n-C12:0) + ATP + Dodecanoate (n-C12:0) -> AMP + Phosphatidylethanolamine (didodecanoyl, n-C12:0) + Diphosphate | cytosol | - | contig00008_35 | -
2-acyl-glycerophospho-glycerol acyltransferase (n-C12:0) | 2-Acyl-sn-glycero-3-phosphoglycerol (n-C12:0) + ATP + Dodecanoate (n-C12:0) -> AMP + Phosphatidylglycerol (didodecanoyl, n-C12:0) + Diphosphate | cytosol | - | contig00008_35 | -
Lysophospholipase L2 (2-acylglycerophosphotidate, n-C14:1) | 2-tetradec-7-enoyl-sn-glycerol 3-phosphate + H2O -> Glycerol 3-phosphate + 2 H+ + Tetradecenoate (n-C14:1) | cytosol | 3.1.1.5 | - | -
Lysophospholipase L2 (2-acylglycerophosphotidate, n-C16:1) | 2-hexadec-9-enoyl-sn-glycerol 3-phosphate + H2O -> Glycerol 3-phosphate + 2 H+ + Hexadecenoate (n-C16:1) | cytosol | - | - | -
2-acyl-glycerophospho-ethanolamine acyltransferase (n-C16:1) | 2-Acyl-sn-glycero-3-phosphoethanolamine (n-C16:1) + ATP + Hexadecenoate (n-C16:1) -> AMP + Phosphatidylethanolamine (dihexadec-9enoyl, n-C16:1) + Diphosphate | cytosol | - | contig00008_35 | -
2-acyl-glycerophospho-glycerol acyltransferase (n-C16:1) | 2-Acyl-sn-glycero-3-phosphoglycerol (n-C16:1) + ATP + Hexadecenoate (n-C16:1) -> AMP + Phosphatidylglycerol (dihexadec-9-enoyl, n-C16:1) + Diphosphate | cytosol | - | contig00008_35 | -
Lysophospholipase L2 (2-acylglycerophosphoglycerol, n-C12:0) | 2-Acyl-sn-glycero-3-phosphoglycerol (n-C12:0) + H2O -> Dodecanoate (n-C12:0) + Glycerophosphoglycerol + H+ | cytosol | - | - | -
Glycerophosphodiester phosphodiesterase (Glycerophosphoglycerol) | Glycerophosphoglycerol + H2O -> Glycerol 3-phosphate + Glycerol + H+ | cytosol | 3.1.4.46 | contig00002_581 | -
Lysophospholipase L2 (2-acylglycerophosphoglycerol, n-C16:1) | 2-Acyl-sn-glycero-3-phosphoglycerol (n-C16:1) + H2O -> Glycerophosphoglycerol + H+ + Hexadecenoate (n-C16:1) | cytosol | - | - | -
Phosphatidate phosphatase (periplasmic, n-C14:0) | H2O + 1,2-ditetradecanoyl-sn-glycerol 3-phosphate -> 1,2-Diacyl-sn-glycerol (ditetradecanoyl, n-C14:0) + Phosphate | periplasm | - | - | -
Phosphatidate phosphatase (periplasmic, n-C18:0) | H2O + 1,2-dioctadecanoyl-sn-glycerol 3-phosphate -> 1,2-Diacyl-sn-glycerol (dioctadecanoyl, n-C18:0) + Phosphate | periplasm | - | - | -
Phosphatidate phosphatase (periplasmic, n-C18:1) | H2O + 1,2-dioctadec-11-enoyl-sn-glycerol 3-phosphate -> 1,2-Diacyl-sn-glycerol (dioctadec-11-enoyl, n-C18:1) + Phosphate | periplasm | - | - | -
Phosphatidylglycerol phosphate phosphatase (periplasm, n-C14:0) | H2O + Phosphatidylglycerophosphate (didodecanoyl, n-C12:0) -> Phosphatidylglycerol (didodecanoyl, n-C12:0) + Phosphate | periplasm | 3.1.3.27 | - | -
Phospholipase A1 (phosphatidylglycerol, n-C12:0) (periplasm) | H2O + Phosphatidylglycerol (didodecanoyl, n-C12:0) -> 2-Acyl-sn-glycero-3-phosphoglycerol (n-C12:0) + Dodecanoate (n-C12:0) + H+ | periplasm | - | - | -
Phosphatidylglycerol phosphate phosphatase (periplasm, n-C16:1) | H2O + Phosphatidylglycerophosphate (dihexadec-9-enoyl, n-C16:1) -> Phosphatidylglycerol (dihexadec-9-enoyl, n-C16:1) + Phosphate | periplasm | 3.1.3.27 | - | -
Phospholipase A1 (phosphatidylglycerol, n-C16:1) (periplasm) | H2O + Phosphatidylglycerol (dihexadec-9-enoyl, n-C16:1) -> 2-Acyl-sn-glycero-3-phosphoglycerol (n-C16:1) + H+ + Hexadecenoate (n-C16:1) | periplasm | - | - | -
Phospholipase A1 (phosphatidate, n-C12:0) (periplasm) | H2O + 1,2-didodecanoyl-sn-glycerol 3-phosphate -> 2-dodecanoyl-sn-glycerol 3-phosphate + Dodecanoate (n-C12:0) | periplasm | 3.1.1.32 | - | -
Phospholipase A1 (phosphatidate, n-C14:1) (periplasm) | H2O + 1,2-ditetradec-7-enoyl-sn-glycerol 3-phosphate -> 2-tetradec-7-enoyl-sn-glycerol 3-phosphate + Tetradecenoate (n-C14:1) | periplasm | 3.1.1.32 | - | -
Phospholipase A1 (phosphatidate, n-C16:1) (periplasm) | H2O + 1,2-dihexadec-9-enoyl-sn-glycerol 3-phosphate -> 2-hexadec-9-enoyl-sn-glycerol 3-phosphate + Hexadecenoate (n-C16:1) | periplasm | - | - | -
Phospholipase A1 (phosphatidylethanolamine, n-C12:0) (periplasm) | H2O + Phosphatidylethanolamine (didodecanoyl, n-C12:0) -> 2-Acyl-sn-glycero-3-phosphoethanolamine (n-C12:0) + Dodecanoate (n-C12:0) + H+ | periplasm | - | - | -
Phospholipase A1 (phosphatidylethanolamine, n-C14:0) (periplasm) | H2O + Phosphatidylethanolamine (ditetradecanoyl, n-C14:0) -> 2-Acyl-sn-glycero-3-phosphoethanolamine (n-C14:0) + H+ + Tetradecanoate (n-C14:0) | periplasm | - | - | -
Phospholipase A1 (phosphatidylethanolamine, n-C14:1) (periplasm) | H2O + Phosphatidylethanolamine (ditetradec-7-enoyl, n-C14:1) -> 2-Acyl-sn-glycero-3-phosphoethanolamine (n-C14:1) + H+ + Tetradecenoate (n-C14:1) | periplasm | - | - | -
Phospholipase A1 (phosphatidylethanolamine, n-C16:0) (periplasm) | H2O + Phosphatidylethanolamine (dihexadecanoyl, n-C16:0) -> 2-Acyl-sn-glycero-3-phosphoethanolamine (n-C16:0) + H+ + Hexadecanoate (n-C16:0) | periplasm | 3.1.1.32 | - | -
Phospholipase A1 (phosphatidylethanolamine, n-C16:1) (periplasm) | H2O + Phosphatidylethanolamine (dihexadec-9enoyl, n-C16:1) -> 2-Acyl-sn-glycero-3-phosphoethanolamine (n-C16:1) + H+ + Hexadecenoate (n-C16:1) | periplasm | - | - | -
Phospholipase A1 (phosphatidylethanolamine, n-C18:0) (periplasm) | H2O + Phosphatidylethanolamine (dioctadecanoyl, n-C18:0) -> 2-Acyl-sn-glycero-3-phosphoethanolamine (n-C18:0) + H+ + Octadecanoate (n-C18:0) | periplasm | 3.1.1.32 | - | -
Phospholipase A1 (phosphatidylethanolamine, n-C18:1) (periplasm) | H2O + Phosphatidylethanolamine (dioctadec-11-enoyl, n-C18:1) -> 2-Acyl-sn-glycero-3-phosphoethanolamine (n-C18:1) + H+ + Octadecenoate (n-C18:1) | periplasm | - | - | -
Phospholipase A1 (phosphatidylglycerol, n-C14:0) (periplasm) | H2O + Phosphatidylglycerol (ditetradecanoyl, n-C14:0) -> 2-Acyl-sn-glycero-3-phosphoglycerol (n-C14:0) + H+ + Tetradecanoate (n-C14:0) | periplasm | - | - | -
Phospholipase A1 (phosphatidylglycerol, n-C14:1) (periplasm) | H2O + Phosphatidylglycerol (ditetradec-7-enoyl, n-C14:1) -> 2-Acyl-sn-glycero-3-phosphoglycerol (n-C14:1) + H+ + Tetradecenoate (n-C14:1) | periplasm | - | - | -
Phospholipase A1 (phosphatidylglycerol, n-C16:0) (periplasm) | H2O + Phosphatidylglycerol (dihexadecanoyl, n-C16:0) -> 2-Acyl-sn-glycero-3-phosphoglycerol (n-C16:0) + H+ + Hexadecanoate (n-C16:0) | periplasm | - | - | -
Phospholipase A1 (phosphatidylglycerol, n-C18:0) (periplasm) | H2O + Phosphatidylglycerol (dioctadecanoyl, n-C18:0) -> 2-Acyl-sn-glycero-3-phosphoglycerol (n-C18:0) + H+ + Octadecanoate (n-C18:0) | periplasm | - | - | -
Phospholipase A1 (phosphatidylglycerol, n-C18:1) (periplasm) | H2O + Phosphatidylglycerol (dioctadec-11-enoyl, n-C18:1) -> 2-Acyl-sn-glycero-3-phosphoglycerol (n-C18:1) + H+ + Octadecenoate (n-C18:1) | periplasm | - | - | -